Cardiolipin Biosynthesis CL(a-13:0/i-12:0/i-18:0/i-14:0) (SMP0045480, PW046386)

Organism: Homo sapiens
Category: Metabolite Pathway / Disease

Description:
Cardiolipin (CL) is an important component of the inner mitochondrial membrane where it constitutes about 20% of the total lipid composition. It is essential for the optimal function of numerous enzymes that are involved in mitochondrial energy metabolism. (Wikipedia) Cardiolipin biosynthesis occurs mainly in the mitochondria, but there also exists an alternative synthesis route for CDP-diacylglycerol that takes place in the endoplasmic reticulum. This second route may supplement this pathway. All membrane-localized enzymes are coloured dark green in the image. First, dihydroxyacetone phosphate (or glycerone phosphate) from glycolysis is used by the cytosolic enzyme glycerol-3-phosphate dehydrogenase [NAD(+)] to synthesize sn-glycerol 3-phosphate. Second, the mitochondrial outer membrane enzyme glycerol-3-phosphate acyltransferase esterifies an acyl-group to the sn-1 position of sn-glycerol 3-phosphate to form 1-acyl-sn-glycerol 3-phosphate (lysophosphatidic acid or LPA). Third, the enzyme 1-acyl-sn-glycerol-3-phosphate acyltransferase converts LPA into phosphatidic acid (PA or 1,2-diacyl-sn-glycerol 3-phosphate) by esterifying an acyl-group to the sn-2 position of the glycerol backbone. PA is then transferred to the inner mitochondrial membrane to continue cardiolipin synthesis. Fourth, magnesium-dependent phosphatidate cytidylyltransferase catalyzes the conversion of PA into CDP-diacylglycerol. Fifth, CDP-diacylglycerol--glycerol-3-phosphate 3-phosphatidyltransferase synthesizes phosphatidylglycerophosphate (PGP). Sixth, phosphatidylglycerophosphatase and protein-tyrosine phosphatase dephosphorylates PGP to form phosphatidylglycerol (PG). Last, cardiolipin synthase catalyzes the synthesis of cardiolipin by transferring a phosphatidyl group from a second CDP-diacylglycerol to PG. It requires a divalent metal cation cofactor. Newly synthesized cardiolipins undergo remodeling, a process carried out by the enzyme tafazzin. A mutated tafazzin gene disrupts this post-synthetic remodeling and causes Barth syndrome (BTHS), an X-linked human disease (PMID: 16973164). BTHS patients seem to lack acyl specificity and consequently, many potential cardiolipin species can exist (PMID: 16226238).

Reactions:
1. NADH + Dihydroxyacetone phosphate + Hydrogen Ion => NAD + Glycerol 3-phosphate; enzyme: Glycerol-3-phosphate dehydrogenase [NAD(+)], cytoplasmic (GPD1)
2. Anteisotridecanoyl-CoA + Glycerol 3-phosphate => Coenzyme A + LPA(a-13:0/0:0); enzyme: Glycerol-3-phosphate acyltransferase 1, mitochondrial (GPAM)
3. Isododecanoyl-CoA + LPA(a-13:0/0:0) => Coenzyme A + PA(a-13:0/i-12:0); enzyme: 1-acyl-sn-glycerol-3-phosphate acyltransferase epsilon (AGPAT5)
4. PA(a-13:0/i-12:0) + Cytidine triphosphate => CDP-DG(a-13:0/i-12:0) + Pyrophosphate; enzyme: Phosphatidate cytidylyltransferase 2 (CDS2); EC 2.7.7.41
5. CDP-DG(a-13:0/i-12:0) + Glycerol 3-phosphate => Cytidine monophosphate + PGP(a-13:0/i-12:0); enzyme: CDP-diacylglycerol--glycerol-3-phosphate 3-phosphatidyltransferase, mitochondrial (PGS1); EC 2.7.8.5
6. Water + PGP(a-13:0/i-12:0) => PG(a-13:0/i-12:0) + Phosphate; enzyme: Phosphatidylglycerophosphatase and protein-tyrosine phosphatase 1 (PTPMT1)
7. CDP-DG(i-18:0/i-14:0) + PG(a-13:0/i-12:0) => Cytidine monophosphate + CL(a-13:0/i-12:0/i-18:0/i-14:0); enzyme: Cardiolipin synthase (CRLS1)

Linked pathways:
Glycolysis via Dihydroxyacetone phosphate

Proteins:
Phosphatidate cytidylyltransferase 2 (CDS2, O95674); Cardiolipin synthase (CRLS1, Q9UJA2); CDP-diacylglycerol--glycerol-3-phosphate 3-phosphatidyltransferase, mitochondrial (PGS1, Q32NB8); Glycerol-3-phosphate acyltransferase 1, mitochondrial (GPAM, Q9HCL2); Glycerol-3-phosphate dehydrogenase [NAD(+)], cytoplasmic (GPD1, P21695); Phosphatidylglycerophosphatase and protein-tyrosine phosphatase 1 (PTPMT1, Q8WUK0); 1-acyl-sn-glycerol-3-phosphate acyltransferase epsilon (AGPAT5, Q9NUQ2)

Metabolites:
Anteisotridecanoyl-CoA; CDP-DG(a-13:0/i-12:0); CDP-DG(i-18:0/i-14:0); CL(a-13:0/i-12:0/i-18:0/i-14:0); Coenzyme A; Cytidine monophosphate; Cytidine triphosphate; Dihydroxyacetone phosphate; Glycerol 3-phosphate; Hydrogen Ion; Isododecanoyl-CoA; LPA(a-13:0/0:0); NAD; NADH; PA(a-13:0/i-12:0); PG(a-13:0/i-12:0); PGP(a-13:0/i-12:0); Phosphate; Pyrophosphate; Water

References:
PMID 16678169, PMID 21173190, PMID 22409430, PMID 18238778, PMID 16460752, PMID 24549054, PMID 7772607, PMID 14702039, PMID 17974005